m9-EX_glc_e:7.44Context_Model (extrevaro/e-merlin): Transport, Outer Membrane Porin
Organism: Pseudomonas putida KT2440
53 reactions and 16 genes.
The model file names no subsystems; reactions are grouped by the subsystem or pathway that their identifiers have in BiGG, VMH, KEGG or MetaCyc, so a group may be only a fragment of its pathway.

- Cis-Aconitate [extracellular space] <-> Cis-Aconitate [periplasm]. Cisaconitat transport via diffusion extracellular to periplasm, encoded by PP_1419 or PP_2058.
- L-Arginine [extracellular space] <-> L-Arginine [periplasm]. L-arginine transport via diffusion (extracellular to periplasm), encoded by PP_1206.
- Calcium [extracellular space] <-> Calcium [periplasm]. Calcium (Ca+2) transport via diffusion (extracellular to periplasm) (EC 3.6.3.8), no gene assigned.
- Cys Gly C5H10N2O3S [extracellular space] <-> Cys Gly C5H10N2O3S [periplasm]. L-Cysteinylglycine transport via diffusion (extracellular to periplasm), encoded by PP_0883.
- Copper [extracellular space] <-> Copper [periplasm]. Copper (Cu+2) transport via diffusion (extracellular to periplasm), no gene assigned.
- Ethanesulfonate [extracellular space] <-> Ethanesulfonate [periplasm]. Ethanesulfonate transport via diffusion (extracellular to periplasm), encoded by PP_0234.
- Fe2+ [extracellular space] <-> Fe2+ [periplasm]. Iron (II) transport via diffusion (extracellular to periplasm), no gene assigned.
- D-Fructose [extracellular space] <-> D-Fructose [periplasm]. D-fructose transport via diffusion (extracellular to periplasm), encoded by PP_1019 or PP_1445 or PP_3570.
- D-Galacturonate [extracellular space] <-> D-Galacturonate [periplasm]. D-galacturonate transport via diffusion (extracellular to periplasm), encoded by PP_1173.
- D-Gluconate [extracellular space] <-> D-Gluconate [periplasm]. D-gluconate transport via diffusion (extracellular to periplasm), encoded by PP_1173.
- D-Glucuronate [extracellular space] <-> D-Glucuronate [periplasm]. D-glucuronat transport via diffusion (extracellular to periplasm), encoded by PP_1173.
- D-Glucose [extracellular space] <-> D-Glucose [periplasm]. Glucose transport via diffusion (extracellular to periplasm), encoded by PP_1019 or PP_1445 or PP_3570.
- L-Glutamine [extracellular space] <-> L-Glutamine [periplasm]. L-glutamine transport via diffusion (extracellular to periplasm), encoded by PP_0883.
- L-Glutamate [extracellular space] <-> L-Glutamate [periplasm]. L-glutamate transport via diffusion (extracellular to periplasm), encoded by PP_0883.
- Glycolate C2H3O3 [extracellular space] <-> Glycolate C2H3O3 [periplasm]. Glycolate transport via diffusion (extracellular to periplasm), no gene assigned.
- Glycerol [extracellular space] <-> Glycerol [periplasm]. Glycerol transport via diffusion (extracellular to periplasm), encoded by PP_1019 or PP_1445.
- Glycine [extracellular space] <-> Glycine [periplasm]. Glycine transport via diffusion (extracellular to periplasm), encoded by PP_0883.
- H2O [extracellular space] <-> H2O [periplasm]. H2O transport via diffusion (extracellular to periplasm), encoded by PP_s0001.
- L-Histidine [extracellular space] <-> L-Histidine [periplasm]. L-histidine transport via diffusion (extracellular to periplasm), encoded by PP_0799.
- Hexanoate (n-C6:0) [extracellular space] -> Hexanoate (n-C6:0) [periplasm]. Hexanoate transport via diffusion (extracellular to periplasm), encoded by PP_1689.
- H+ [extracellular space] <-> H+ [periplasm]. Proton transport via diffusion (extracellular to periplasm), no gene assigned.
- Isocitrate [extracellular space] <-> Isocitrate [periplasm]. Citrate transport via diffusion extracellular to periplasm, encoded by PP_1419 or PP_2058.
- Isethionic acid [extracellular space] <-> Isethionic acid [periplasm]. Isethionate transport via diffusion (extracellular to periplasm), encoded by PP_0234.
- Potassium [extracellular space] <-> Potassium [periplasm]. Potassium transport via diffusion (extracellular to periplasm), no gene assigned.
- L-alanine-L-glutamate [extracellular space] <-> L-alanine-L-glutamate [periplasm]. L-alanyl-L-glutamate transport via diffusion (extracellular to periplasm), encoded by PP_0883.
- L-Lysine [extracellular space] <-> L-Lysine [periplasm]. L-lysine transport via diffusion (extracellular to periplasm), encoded by PP_1206.
- Methanol [extracellular space] <-> Methanol [periplasm]. Methanol transport via diffusion (extracellular to periplasm), encoded by PP_s0001.
- Magnesium [extracellular space] <-> Magnesium [periplasm]. Magnesium (Mg+2) transport via diffusion (extracellular to periplasm), no gene assigned.
- Manganese [extracellular space] <-> Manganese [periplasm]. Manganese (Mn+2) transport via diffusion (extracellular to periplasm), no gene assigned.
- Methanesulfonate [extracellular space] <-> Methanesulfonate [periplasm]. Methanesulfonate transport via diffusion (extracellular to periplasm), encoded by PP_0234.
- Nicotinate [extracellular space] <-> Nicotinate [periplasm]. Nicotinic acid transport via diffusion (extracellular to periplasm), encoded by PP_3939.
- Sodium [extracellular space] <-> Sodium [periplasm]. Sodium transport via diffusion (extracellular to periplasm), no gene assigned.
- Ammonium [extracellular space] <-> Ammonium [periplasm]. Ammonia transport via diffusion (extracellular to periplasm), no gene assigned.
- Nickel [extracellular space] <-> Nickel [periplasm]. Nickel transport via diffusion (extracellular to periplasm), no gene assigned.
- O2 [extracellular space] <-> O2 [periplasm]. Oxygen transport via diffusion (extracellular to periplasm), encoded by PP_s0001.
- Octanoate (n-C8:0) [extracellular space] -> Octanoate (n-C8:0) [periplasm]. Octanoate transport via diffusion (extracellular to periplasm), encoded by PP_1689.
- Phosphate [extracellular space] <-> Phosphate [periplasm]. Phosphate transport via diffusion (extracellular to periplasm), encoded by PP_0037.
- L-Prolinylglycine [extracellular space] <-> L-Prolinylglycine [periplasm]. L-Prolinylglycine transport via diffusion (extracellular to periplasm), encoded by PP_0883.
- L-Proline [extracellular space] <-> L-Proline [periplasm]. L-proline transport via diffusion (extracellular to periplasm), encoded by PP_5250.
- Quinate [extracellular space] <-> Quinate [periplasm]. Quinate transport via diffusion (extracellular to periplasm), encoded by PP_3570.
- Sulfate [extracellular space] <-> Sulfate [periplasm]. Sulfate transport via diffusion (extracellular to periplasm), no gene assigned.
- Sulfoacetate [extracellular space] <-> Sulfoacetate [periplasm]. Sulfoaceate transport via diffusion (extracellular to periplasm), encoded by PP_0234.
- Taurine C2H7NO3S [extracellular space] <-> Taurine C2H7NO3S [periplasm]. Taurine transport via diffusion (extracellular to periplasm), encoded by PP_0234.
- L-Tyrosine [extracellular space] <-> L-Tyrosine [periplasm]. L-tyrosine transport via diffusion (extracellular to periplasm), encoded by PP_3630.
- Zinc [extracellular space] <-> Zinc [periplasm]. Zinc (Zn+2) transport via diffusion (extracellular to periplasm), no gene assigned.
- Acetate [extracellular space] <-> Acetate [periplasm]. Acetate transport via diffusion (extracellular to periplasm), no gene assigned.
- D-Alanyl-D-alanine [extracellular space] <-> D-Alanyl-D-alanine [periplasm]. D-alanyl-D-alanine (DalaDala) transport via diffusion (extracellular to periplasm), encoded by PP_0883.
- Butanesulfonate [extracellular space] <-> Butanesulfonate [periplasm]. Butanesulfonate transport via diffusion (extracellular to periplasm), encoded by PP_0234.
- Citrate [extracellular space] <-> Citrate [periplasm]. Citrate transport via diffusion (extracellular to periplasm), encoded by PP_1419 or PP_2058.
- Chloride [extracellular space] <-> Chloride [periplasm]. Chloride (Cl-1) transport via diffusion (extracellular to periplasm), no gene assigned.
- CO2 [extracellular space] <-> CO2 [periplasm]. CO2 transport via diffusion (extracellular to periplasm), encoded by PP_s0001.
- Co2+ [extracellular space] <-> Co2+ [periplasm]. Cobalt (Co+2) transport via diffusion (extracellular to periplasm), no gene assigned.
- Decanoate (n-C10:0) [extracellular space] -> Decanoate (n-C10:0) [periplasm]. Decanoate transport via diffusion (extracellular to periplasm), encoded by PP_1689.